Ubiquinone and other terpenoid-quinone biosynthesis in Latilactobacillus curvatus
Subsystem of Latilactobacillus_curvatus_ELA204092_testmultiplegenomes (TheMEMOLab/SalmonMicrobialGenomeAtlas_SMGA), a genome-scale metabolic model of Latilactobacillus curvatus. It holds 11 reactions and 1 gene.
The model file names no subsystems; reactions are grouped by the subsystem or pathway that their identifiers have in BiGG, VMH, KEGG or MetaCyc, so a group may be only a fragment of its pathway.

- 2-Oxoglutarate + L-Tyrosine <=> L-Glutamate + 3-(4-Hydroxyphenyl)pyruvate in the cytosol. L tyrosine 2 oxoglutarate aminotransferase (EC 2.6.1.1, 2.6.1.5, 2.6.1.57), encoded by Latilactobacillus_curvatus_ELA204092__testmultiplegenomes.RAST.CDS.184.
- Chorismate => Isochorismate in the cytosol. chorismate hydroxymutase (EC 5.4.4.2, 5.4.99.6), encoded by unknown gene.
- 2-Succinyl-6-hydroxy-2,4-cyclohexadiene-1-carboxylate => H2O + O-Succinylbenzoate in the cytosol. 1R 6R 6 hydroxy 2 succinylcyclohexa 2 4 diene 1 carboxylate hydrolyase 2 succinylbenzoate forming (EC 4.2.1.113), encoded by unknown gene.
- ATP + CoA + O-Succinylbenzoate => H+ + Diphosphate + AMP + O-Succinylbenzoyl-CoA in the cytosol. O Succinylbenzoate CoA ligase AMP forming (EC 6.2.1.26), encoded by unknown gene.
- S-Adenosyl-L-methionine + 2-Octaprenyl-6-hydroxyphenol => H+ + S-Adenosyl-L-homocysteine + 2-Octaprenyl-6-methoxyphenol in the cytosol. S adenosyl L methionine 3 all trans octaprenylbenzene 1 2 diol 2 O methyltransferase (EC 2.1.1.222), encoded by unknown gene.
- O2 + NADPH + 2-Octaprenyl-6-methoxyphenol => H2O + H+ + NADP+ + 2-Octaprenyl-6-methoxy-1,4-benzoquinone in the cytosol. R04989 (EC 1.14.13.-), encoded by unknown gene.
- S-Adenosyl-L-methionine + 2-Octaprenyl-6-methoxy-1,4-benzoquinone => H+ + S-Adenosyl-L-homocysteine + 2-Octaprenyl-3-methyl-6-methoxy-1,4-benzoquinone in the cytosol. R_rxn03397 (EC 2.1.1.201), encoded by unknown gene.
- H+ + O2 + NADPH + 2-Octaprenyl-3-methyl-6-methoxy-1,4-benzoquinone => H2O + NADP+ + ocmhmxbq in the cytosol. 2 Octaprenyl 3 methyl 6 methoxy 1 4 benzoquinone NADPH2 oxygen oxidoreductase (EC 1.14.13.-), encoded by unknown gene.
- S-Adenosyl-L-methionine + ocmhmxbq => H+ + S-Adenosyl-L-homocysteine + Ubiquinone-8 in the cytosol. R05614 (EC 2.1.1.64), encoded by unknown gene.
- All-trans-Octaprenyl diphosphate + 4-Hydroxybenzoate => H+ + Diphosphate + 3-Octaprenyl-4-hydroxybenzoate in the cytosol. all trans octaprenyl diphosphate 4 hydroxybenzoate 3 octaprenyltransferase (EC 2.5.1.-, 2.5.1.39), encoded by unknown gene.
- H+ + 3-Octaprenyl-4-hydroxybenzoate => CO2 + 2-Octaprenylphenol in the cytosol. 3 octaprenyl 4 hydroxybenzoate carboxy lyase (EC 4.1.1.-), encoded by unknown gene.